Glycerolipid metabolism in an organism or community that the file does not name
Subsystem of bin4.mdl (vicru93/Community-scale-metabolic-modelling-in-AD), a genome-scale metabolic model of an organism or community that the file does not name. It holds 3 reactions and 5 genes.
The model file names no subsystems; reactions are grouped by the subsystem or pathway that their identifiers have in BiGG, VMH, KEGG or MetaCyc, so a group may be only a fragment of its pathway.

reaction | equation | compartment | EC | gene rule | PMID
rxn00615_c0: ATP:glycerol 3-phosphotransferase | ATP + Glycerol => ADP + H+ + Glycerol-3-phosphate | cytosol | 2.7.1.30 | bin4.fa_assembly.RAST.CDS.906 and bin4.fa_assembly.RAST.CDS.906_mRNA | -
rxn00763_c0: Glycerol:NAD+ oxidoreductase | NAD + Glycerol <=> NADH + H+ + D-Glyceraldehyde | cytosol | 1.1.1.1, 1.1.1.72, 1.1.1.21, 1.1.1.- | bin4.fa_assembly.RAST.CDS.52 | -
rxn01286_c0: D-Glyceraldehyde:NAD+ oxidoreductase | H2O + NAD + D-Glyceraldehyde => NADH + 2 H+ + Glycerate | cytosol | 1.2.1.3 | bin4.fa_assembly.RAST.CDS.276 and bin4.fa_assembly.RAST.CDS.276_mRNA | -